# Cyanoamino acid metabolism - Clostridium botulinum A3 Loch Maree
KEGG pathway cbl00460
Organism: Clostridium botulinum A3 Loch Maree (Prokaryotes > Bacteria > Clostridia > Clostridium)
Genes are placed on KEGG's reference pathway by orthology. The organism may not use every step.
Class: Metabolism > Metabolism of other amino acids

[Reactions]
  L-Aspartate => L-Asparagine. ATP + L-Aspartate + Ammonia <=> AMP + Diphosphate + L-Asparagine (R00483, EC 6.3.1.1). Catalysed by aspartate--ammonia ligase: asnA (CLK_0983).
  L-Asparagine => L-Aspartate. L-Asparagine + H2O <=> L-Aspartate + Ammonia (R00485, EC 3.5.1.1). Catalysed by L-asparaginase: ansA (CLK_1899).
  Glycine <=> L-Serine. 5,10-Methylenetetrahydrofolate + Glycine + H2O <=> Tetrahydrofolate + L-Serine (R00945, EC 2.1.2.1). Catalysed by glycine hydroxymethyltransferase: glyA (CLK_1980).
